One subsystem of Bacteroides caccae ATCC 43185 (cgj-tang/MAMBO_MCMC_run), a genome-scale metabolic model of Bacteroides caccae ATCC 43185: 7 reactions and 12 genes.
The model file names no subsystems; reactions are grouped by the subsystem or pathway that their identifiers have in BiGG, VMH, KEGG or MetaCyc, so a group may be only a fragment of its pathway.

1. glutamine synthetase, EC 6.3.1.2
   ATP + L-glutamate(1-) + Ammonium → ADP + L-glutamine + H+ + phosphate  (cytosol)
   Genes: 411901.7.peg.1823 or 411901.7.peg.405 or 411901.7.peg.618

2. glutaminase, EC 3.5.1.2
   L-glutamine + H2O → L-glutamate(1-) + Ammonium  (cytosol)
   Genes: 411901.7.peg.264

3. Glutamate Decarboxylase, EC 4.1.1.15
   L-glutamate(1-) + H+ → 4-Aminobutanoate + CO2  (cytosol)
   Genes: 0000000.0.peg.265

4. glutamate dehydrogenase (NAD), EC 1.4.1.4
   L-glutamate(1-) + H2O + NAD+ → 2-Oxoglutarate + H+ + NADH + Ammonium  (cytosol)
   Genes: 411901.7.peg.3488 or 411901.7.peg.3496

5. glutamate dehydrogenase (NADP), EC 1.4.1.4
   L-glutamate(1-) + H2O + NADP+ ⇌ 2-Oxoglutarate + H+ + NADPH + Ammonium  (cytosol)
   Genes: 411901.7.peg.3488 or 411901.7.peg.3496

6. L-Glutamate:NADP+ oxidoreductase (transaminating), EC 1.4.1.13
   2 L-glutamate(1-) + NADP+ ⇌ 2-Oxoglutarate + L-glutamine + H+ + NADPH  (cytosol)
   Genes: 0000000.0.peg.413 and 0000000.0.peg.414

7. glutamate synthase (NADPH), EC 1.4.1.13
   2-Oxoglutarate + L-glutamine + H+ + NADPH → 2 L-glutamate(1-) + NADP+  (cytosol)
   Genes: (411901.7.peg.1774 or 411901.7.peg.413) and 411901.7.peg.414

Subsystem: Glutamate metabolism